Glycerophospholipid metabolism in Sneathia vaginalis
Subsystem of KBase model GCF_000973085.1, a genome-scale metabolic model of Sneathia vaginalis. It holds 33 reactions and 5 genes.
The model file names no subsystems; reactions are grouped by the subsystem or pathway that their identifiers have in BiGG, VMH, KEGG or MetaCyc, so a group may be only a fragment of its pathway.

1. diacylglycerol kinase (n-C14:1) (rxn08296_c0), EC 2.7.1.107
   ATP + 1,2-Diacyl-sn-glycerol ditetradec-7-enoyl <-> ADP + 1,2-ditetradec-7-enoyl-sn-glycerol 3-phosphate  (cytosol)
   Genes: VC03_RS02060

2. CDP-diacylglycerol synthetase (n-C14:1) (rxn08308_c0), EC 2.7.7.41
   CTP + 1,2-ditetradec-7-enoyl-sn-glycerol 3-phosphate <-> PPi + H+ + CDP-1,2-ditetradec-7-enoylglycerol  (cytosol)
   Genes: VC03_RS06545

3. Phosphatidylglycerol synthase (n-C14:1) (rxn09110_c0), EC 2.7.8.5
   Glycerol-3-phosphate + CDP-1,2-ditetradec-7-enoylglycerol <-> CMP + Phosphatidylglycerophosphate ditetradec-7-enoyl  (cytosol)
   Genes: pgsA [VC03_RS02640]

4. sn-Glycerol-3-phosphate:NADP+ 2-oxidoreductase (rxn00612_c0), EC 1.1.1.94
   NADP + Glycerol-3-phosphate <-> NADPH + H+ + Glycerone-phosphate  (cytosol)
   Genes: VC03_RS02545
   KEGG R00844

5. sn-Glycerol-3-phosphate:NAD+ 2-oxidoreductase (rxn00611_c0), EC 1.1.1.8, 1.1.1.94
   NAD + Glycerol-3-phosphate <-> NADH + H+ + Glycerone-phosphate  (cytosol)
   Genes: VC03_RS02545
   KEGG R00842

6. glycerol-3-phosphate acyltransferase (C18:0) (rxn08551_c0), EC 2.3.1.15
   H+ + Glycerol-3-phosphate + Octadecanoyl-ACP <-> ACP + 1-octadecanoyl-sn-glycerol 3-phosphate  (cytosol)
   Genes: plsY [VC03_RS02540]

7. diacylglycerol kinase (n-C18:1) (rxn08300_c0), EC 2.7.1.107
   ATP + 1,2-Diacyl-sn-glycerol dioctadec-11-enoyl <-> ADP + 1,2-dioctadec-11-enoyl-sn-glycerol 3-phosphate  (cytosol)
   Genes: VC03_RS02060

8. CDP-diacylglycerol synthetase (n-C18:1) (rxn08312_c0), EC 2.7.7.41
   CTP + 1,2-dioctadec-11-enoyl-sn-glycerol 3-phosphate <-> PPi + H+ + CDP-1,2-dioctadec-11-enoylglycerol  (cytosol)
   Genes: VC03_RS06545

9. Phosphatidylglycerol synthase (n-C18:1) (rxn09114_c0), EC 2.7.8.5
   Glycerol-3-phosphate + CDP-1,2-dioctadec-11-enoylglycerol <-> CMP + Phosphatidylglycerophosphate dioctadec-11-enoyl  (cytosol)
   Genes: pgsA [VC03_RS02640]

10. diacylglycerol kinase (n-C16:0) (rxn08297_c0), EC 2.7.1.107
   ATP + 1,2-Diacyl-sn-glycerol dihexadecanoyl <-> ADP + 1,2-dihexadecanoyl-sn-glycerol 3-phosphate  (cytosol)
   Genes: VC03_RS02060

11. CDP-diacylglycerol synthetase (n-C16:0) (rxn08309_c0), EC 2.7.7.41
   CTP + 1,2-dihexadecanoyl-sn-glycerol 3-phosphate <-> PPi + H+ + CDP-1,2-dihexadecanoylglycerol  (cytosol)
   Genes: VC03_RS06545

12. Phosphatidylglycerol synthase (n-C16:0) (rxn09111_c0), EC 2.7.8.5
   Glycerol-3-phosphate + CDP-1,2-dihexadecanoylglycerol <-> CMP + Phosphatidylglycerophosphate dihexadecanoyl  (cytosol)
   Genes: pgsA [VC03_RS02640]

13. glycerol-3-phosphate acyltransferase (C12:0) (rxn08546_c0), EC 2.3.1.15
   Glycerol-3-phosphate + Dodecanoyl-ACP -> ACP + 1-dodecanoyl-sn-glycerol 3-phosphate  (cytosol)
   Genes: plsY [VC03_RS02540]

14. diacylglycerol kinase (n-C18:0) (rxn08299_c0), EC 2.7.1.107
   ATP + 1,2-Diacyl-sn-glycerol dioctadecanoyl <-> ADP + 1,2-dioctadecanoyl-sn-glycerol 3-phosphate  (cytosol)
   Genes: VC03_RS02060

15. CDP-diacylglycerol synthetase (n-C18:0) (rxn08311_c0), EC 2.7.7.41
   CTP + 1,2-dioctadecanoyl-sn-glycerol 3-phosphate <-> PPi + H+ + CDP-1,2-dioctadecanoylglycerol  (cytosol)
   Genes: VC03_RS06545

16. Phosphatidylglycerol synthase (n-C18:0) (rxn09113_c0), EC 2.7.8.5
   Glycerol-3-phosphate + CDP-1,2-dioctadecanoylglycerol <-> CMP + Phosphatidylglycerophosphate dioctadecanoyl  (cytosol)
   Genes: pgsA [VC03_RS02640]

17. phosphatidylglycerol phosphate phosphatase (n-C18:0) (rxn09106_c0), EC 3.1.3.27
   H2O + Phosphatidylglycerophosphate dioctadecanoyl -> Phosphate + H+ + Phosphatidylglycerol dioctadecanoyl  (cytosol)

18. Phosphatidylserine syntase (n-C18:0) (rxn09210_c0), EC 2.7.8.8
   L-Serine + CDP-1,2-dioctadecanoylglycerol -> CMP + 2 H+ + phosphatidylserine dioctadecanoyl  (cytosol)

19. Phosphatidylserine decarboxylase (n-C18:0) (rxn09202_c0), EC 4.1.1.65
   2 H+ + phosphatidylserine dioctadecanoyl -> CO2 + phosphatidylethanolamine dioctadecanoyl  (cytosol)

20. glycerol-3-phosphate acyltransferase (C14:0) (rxn08547_c0), EC 2.3.1.15
   Glycerol-3-phosphate + Myristoyl-ACP -> ACP + 1-tetradecanoyl-sn-glycerol 3-phosphate  (cytosol)
   Genes: plsY [VC03_RS02540]

21. glycerol-3-phosphate acyltransferase (C18:1) (rxn08552_c0), EC 2.3.1.15
   2 H+ + Glycerol-3-phosphate + Octadecenoyl-ACP -> ACP + 1-octadec-11-enoyl-sn-glycerol 3-phosphate  (cytosol)
   Genes: plsY [VC03_RS02540]

22. glycerol-3-phosphate acyltransferase (C14:1) (rxn08548_c0), EC 2.3.1.15
   2 H+ + Glycerol-3-phosphate + Tetradecenoyl-ACP -> ACP + 1-tetradec-7-enoyl-sn-glycerol 3-phosphate  (cytosol)
   Genes: plsY [VC03_RS02540]

23. glycerol-3-phosphate acyltransferase (C16:1) (rxn08550_c0), EC 2.3.1.15
   2 H+ + Glycerol-3-phosphate + Hexadecenoyl-ACP -> ACP + 1-hexadec-9-enoyl-sn-glycerol 3-phosphate  (cytosol)
   Genes: plsY [VC03_RS02540]

24. diacylglycerol kinase (n-C12:0) (rxn08294_c0), EC 2.7.1.107
   ATP + 1,2-Diacyl-sn-glycerol didodecanoyl <-> ADP + 1,2-didodecanoyl-sn-glycerol 3-phosphate  (cytosol)
   Genes: VC03_RS02060

25. CDP-diacylglycerol synthetase (n-C12:0) (rxn08306_c0), EC 2.7.7.41
   CTP + 1,2-didodecanoyl-sn-glycerol 3-phosphate <-> PPi + H+ + CDP-1,2-didodecanoylglycerol  (cytosol)
   Genes: VC03_RS06545

26. Phosphatidylglycerol synthase (n-C12:0) (rxn09108_c0), EC 2.7.8.5
   Glycerol-3-phosphate + CDP-1,2-didodecanoylglycerol <-> CMP + Phosphatidylglycerophosphate didodecanoyl  (cytosol)
   Genes: pgsA [VC03_RS02640]

27. glycerol-3-phosphate acyltransferase (C16:0) (rxn08549_c0), EC 2.3.1.15
   2 H+ + Glycerol-3-phosphate + Palmitoyl-ACP -> ACP + 1-hexadecanoyl-sn-glycerol 3-phosphate  (cytosol)
   Genes: plsY [VC03_RS02540]

28. diacylglycerol kinase (n-C14:0) (rxn08295_c0), EC 2.7.1.107
   ATP + 1,2-Diacyl-sn-glycerol ditetradecanoyl <-> ADP + 1,2-ditetradecanoyl-sn-glycerol 3-phosphate  (cytosol)
   Genes: VC03_RS02060

29. CDP-diacylglycerol synthetase (n-C14:0) (rxn08307_c0), EC 2.7.7.41
   CTP + 1,2-ditetradecanoyl-sn-glycerol 3-phosphate <-> PPi + H+ + CDP-1,2-ditetradecanoylglycerol  (cytosol)
   Genes: VC03_RS06545

30. Phosphatidylglycerol synthase (n-C14:0) (rxn09109_c0), EC 2.7.8.5
   Glycerol-3-phosphate + CDP-1,2-ditetradecanoylglycerol <-> CMP + Phosphatidylglycerophosphate ditetradecanoyl  (cytosol)
   Genes: pgsA [VC03_RS02640]

31. diacylglycerol kinase (n-C16:1) (rxn08298_c0), EC 2.7.1.107
   ATP + 1,2-Diacyl-sn-glycerol dihexadec-9-enoyl <-> ADP + 1,2-dihexadec-9-enoyl-sn-glycerol 3-phosphate  (cytosol)
   Genes: VC03_RS02060

32. CDP-diacylglycerol synthetase (n-C16:1) (rxn08310_c0), EC 2.7.7.41
   CTP + 1,2-dihexadec-9-enoyl-sn-glycerol 3-phosphate <-> PPi + H+ + CDP-1,2-dihexadec-9-enoylglycerol  (cytosol)
   Genes: VC03_RS06545

33. Phosphatidylglycerol synthase (n-C16:1) (rxn09112_c0), EC 2.7.8.5
   Glycerol-3-phosphate + CDP-1,2-dihexadec-9-enoylglycerol <-> CMP + Phosphatidylglycerophosphate dihexadec-9-enoyl  (cytosol)
   Genes: pgsA [VC03_RS02640]

Genes: VC03_RS02060, VC03_RS06545, VC03_RS02545, plsY, pgsA